AGORA2 Acinetobacter baumannii ABNIH16: Pyruvate metabolism
Organism: Acinetobacter baumannii ABNIH16
18 reactions and 26 genes.

reaction | equation | compartment | EC | gene rule | PMID
AACGLYDH: aldehyde dehydrogenase (aminoacetaldehyde, nad[c]) | Aminoacetaldehyde + H2O + NAD+ ⇌ Glycine + 2 H+ + NADH | cytosol | 1.2.1.3 | ABNIH16_RS27495 or ABNIH16_RS30465 or ABNIH16_RS23560 or ABNIH16_RS22830 or ABNIH16_RS23325 or ABNIH16_RS23985 | -
ACKr: acetate kinase | Acetate + ATP ⇌ Acetyl phosphate + ADP | cytosol | 2.7.2.1 | ABNIH16_RS35930 | -
PTAr: phosphotransacetylase | Acetyl-CoA + phosphate ⇌ Acetyl phosphate + CoA | cytosol | 2.3.1.8 | ABNIH16_RS35925 | -
AKGS: 2-Oxogluterate synthase | CO2 + NADH + Succinyl-CoA → 2-Oxoglutarate + CoA + NAD+ | cytosol | 1.2.4.2, 1.8.1.4, 2.3.1.61 | ABNIH16_RS28850 or ABNIH16_RS28840 or ABNIH16_RS28845 | -
ALCD19: alcohol dehydrogenase (glycerol) | D-Glyceraldehyde + H+ + NADH ⇌ Glycerol + NAD+ | cytosol | 1.1.1.1 | ABNIH16_RS24275 or ABNIH16_RS28925 or ABNIH16_RS30480 or ABNIH16_RS23615 or ABNIH16_RS32880 or ABNIH16_RS32345 | -
L_LACD: L-Lactate dehydrogenase, irreversible | 2 Ferricytochrome c + L-lactate → 2 Ferrocytochrome C + 2 H+ + Pyruvate | cytosol | - | ABNIH16_RS37870 | -
LDH_D: D-Lactate Dehydrogenase | D-lactate + NAD+ ⇌ H+ + NADH + Pyruvate | cytosol | 1.1.1.28 | ABNIH16_RS37865 | -
PYRDC: pyruvate decarboxylase | H+ + Pyruvate → Acetaldehyde + CO2 | cytosol | 4.1.1.1 | ABNIH16_RS23335 | -
ACALD: acetaldehyde dehydrogenase (acetylating) | Acetaldehyde + CoA + NAD+ ⇌ Acetyl-CoA + H+ + NADH | cytosol | 1.2.1.10 | - | -
ACCOACL: Acetyl-CoA:carbon-dioxide ligase (ADP-forming) | Acetyl-CoA + Carboxybiotin-carboxyl-carrier protein → Holocarboxylase (biotin covalent bound to Lys residue of apoC) + Malonyl-CoA | cytosol | 6.4.1.2 | ABNIH16_RS27875 and ABNIH16_RS26335 | -
L_LACD2: L-Lactate dehydrogenase (ubiquinone) | L-lactate + Ubiquinone-8 → Pyruvate + Ubiquinol-8 | cytosol | 1.1.2.3 | ABNIH16_RS37870 | -
L_LACD3: L-Lactate dehydrogenase (menaquinone) | L-lactate + Menaquinone 8 → Menaquinol 8 + Pyruvate | cytosol | 1.1.2.3 | ABNIH16_RS37870 | -
ME2: Malic Enzyme (NADP) | L-malate + NADP+ → CO2 + NADPH + Pyruvate | cytosol | 1.1.1.40 | ABNIH16_RS25225 | -
PPCr: phosphoenolpyruvate carboxylase, reversible | H+ + Oxaloacetate + phosphate ⇌ CO2 + H2O + Phosphoenolpyruvate | cytosol | 4.1.1.31 | ABNIH16_RS32275 | -
D_LACD: D-Lactate dehydrogenase irreversible | 2 Ferricytochrome c + D-lactate → 2 Ferrocytochrome C + 2 H+ + Pyruvate | cytosol | 1.1.2.4, 1.1.2.5 | ABNIH16_RS37865 | -
GLYOX: Hydroxyacylglutathione Hydrolase | H2O + (R)-S-lactoylglutathionate(1-) → Reduced glutathione + H+ + D-lactate | cytosol | 3.1.2.6 | ABNIH16_RS25295 | -
LGTHL: Lactoylglutathione Lyase | Reduced glutathione + methylglyoxal → (R)-S-lactoylglutathionate(1-) | cytosol | 4.4.1.5 | ABNIH16_RS23445 | -
LDH_D2: D-lactate dehydrogenase | D-lactate + Ubiquinone-8 → Pyruvate + Ubiquinol-8 | cytosol | 1.1.2.4 | ABNIH16_RS37865 | -

Genes: ABNIH16_RS27495, ABNIH16_RS30465, ABNIH16_RS23560, ABNIH16_RS22830, ABNIH16_RS23325, ABNIH16_RS23985, ABNIH16_RS27875, ABNIH16_RS26335, ABNIH16_RS35930, ABNIH16_RS28850, ABNIH16_RS28840, ABNIH16_RS28845, ABNIH16_RS24275, ABNIH16_RS28925, ABNIH16_RS30480, ABNIH16_RS23615, ABNIH16_RS32880, ABNIH16_RS32345, ABNIH16_RS37865, ABNIH16_RS25295, ABNIH16_RS23445, ABNIH16_RS37870, ABNIH16_RS25225, ABNIH16_RS32275, ABNIH16_RS35925, ABNIH16_RS23335